Escherichia_albertii_Metacyc (JunGeng/Microbiota-D3): L-glutamate degradation IV
Organism: Escherichia albertii
3 reactions and 6 genes.

- L-glutamate + H+ → 4-aminobutanoate + CO2 in the system. glutamate decarboxylase B;glutamate decarboxylase A (EC 4.1.1.15), encoded by WP_000358831.1 or WP_113623060.1.
- 2-oxoglutarate + 4-aminobutanoate ⇌ L-glutamate + succinate semialdehyde in the system. 4-aminobutyrate transaminase;gamma-aminobutyrate transaminase;4-aminobutyrate aminotransferase (EC 2.6.1.19), encoded by WP_000069264.1 or WP_044707833.1.
- NAD+ + succinate semialdehyde + H2O → NADH + 2 H+ + succinate in the system. succinate semialdehyde dehydrogenase, NAD+-dependent;succinate-semialdehyde dehydrogenase (NAD+) (EC 1.2.1.24), encoded by WP_044709891.1 or WP_044715857.1.

Genes: WP_000358831.1, WP_113623060.1, WP_000069264.1, WP_044707833.1, WP_044709891.1, WP_044715857.1